One subsystem of blankName (saracardoso/Metabolic_Models), a genome-scale metabolic model of Homo sapiens: 8 reactions and 9 genes.

1. Phosphatidylinositol-3,4-Bisphosphate 4-Phosphatase, EC 3.1.3.66
   H2O + phosphatidylinositol-4,5-bisphosphate -> 1-phosphatidyl-1D-myo-inositol-5-phosphate + Pi  (nucleus)
   Evidence: PMID 11756679, 7556092, 7567999, 9295334, 9356448 Closed in the default model.

2. Phosphatidylinositol-3,4,5-Trisphosphate 3-Phosphatase, EC 3.1.3.67
   1-phosphatidyl-1D-myo-inositol-5-phosphate + H2O -> PI pool + Pi  (nucleus)
   Evidence: PMID 7556092, 9367831 Closed in the default model.

3. Phospholipase D, EC 3.1.4.4
   H2O + PI pool -> H+ + inositol + phosphatidate-LD-PI pool  (cytosol)
   Genes: PLD2
   Evidence: PMID 3135804

4. Phospholipase D, EC 3.1.4.4
   H2O + PI pool -> H+ + inositol + phosphatidate-LD-PI pool  (endoplasmic reticulum)
   Genes: PLD1
   Evidence: PMID 3135804 Closed in the default model.

5. Phosphatidylinositol-3,4-Bisphosphate 4-Phosphatase, EC 3.1.3.66
   H2O + phosphatidylinositol-4,5-bisphosphate <-> Pi + 1-phosphatidyl-1D-myo-inositol-5-phosphate  (mitochondria)
   Genes: OXSM
   Evidence: PMID 11756679, 7556092, 7567999, 9295334, 9356448

6. 1-Phosphatidylinositol 4-Kinase, EC 2.7.1.67
   ATP + 1-phosphatidyl-1D-myo-inositol-5-phosphate -> ADP + H+ + phosphatidylinositol-4,5-bisphosphate  (mitochondria)
   Genes: PI4KB or PI4KA
   Evidence: PMID 10358929, 11493657, 7961848, 9211928

7. 1-Phosphatidylinositol-4-Phosphate 5-Kinase, EC 2.7.1.68
   ATP + phosphatidylinositol-3,5-bisphosphate -> ADP + H+ + phosphatidylinositol-3,4,5-trisphosphate  (endoplasmic reticulum)
   Genes: PIP4K2A or PIP4K2C or PIP4K2B
   Evidence: PMID 10231032, 10358929, 11493657, 9211928

8. Phosphatidylinositol-3,4,5-Trisphosphate 3-Phosphatase, EC 3.1.3.67
   H2O + phosphatidylinositol-3,4,5-trisphosphate <-> phosphatidylinositol-3,5-bisphosphate + Pi  (endoplasmic reticulum)
   Genes: TPTE2
   Evidence: PMID 7556092

Subsystem: Phosphatidylinositol phosphate metabolism